Pathway: Lipoic acid metabolism - Brachybacterium sp. NBEC-018
KEGG pathway brha00785
Organism: Brachybacterium sp. NBEC-018 (Prokaryotes > Bacteria > Actinomycetota > Brachybacterium)
Derived from the reference map by orthology, which does not show that the pathway is active here.
Only part of this genome's gene assignments is listed here.
Class: Metabolism > Metabolism of cofactors and vitamins

[Pyruvate oxidation, pyruvate => acetyl-CoA (module M00307, complete in this genome)]
Step 1: Pyruvate + Thiamin diphosphate => 2-(alpha-Hydroxyethyl)thiamine diphosphate. Pyruvate + Thiamin diphosphate <=> 2-(alpha-Hydroxyethyl)thiamine diphosphate + CO2 (R00014, EC 1.2.4.1). Catalysed by pyruvate dehydrogenase E1 component: aceE (NLU66_11545).
Step 2: 2-(alpha-Hydroxyethyl)thiamine diphosphate + Enzyme N6-(lipoyl)lysine <=> [Dihydrolipoyllysine-residue acetyltransferase] S-acetyldihydrolipoyllysine + Thiamin diphosphate (R03270, EC 1.2.4.1). Catalysed by pyruvate dehydrogenase E1 component: aceE.
Step 3: [Dihydrolipoyllysine-residue acetyltransferase] S-acetyldihydrolipoyllysine => Acetyl-CoA + Enzyme N6-(dihydrolipoyl)lysine. Acetyl-CoA + Enzyme N6-(dihydrolipoyl)lysine <=> CoA + [Dihydrolipoyllysine-residue acetyltransferase] S-acetyldihydrolipoyllysine (R02569, EC 2.3.1.12). Catalysed by pyruvate dehydrogenase E2 component (dihydrolipoyllysine-residue acetyltransferase): sucB (NLU66_11680).
* Alternative to steps 1-3: Pyruvate => Acetyl-CoA. Pyruvate + CoA + NAD+ <=> Acetyl-CoA + CO2 + NADH + H+ (R00209, EC 1.2.1.104). Catalysed by pyruvate dehydrogenase E1 component: aceE; dihydrolipoyl dehydrogenase: lpdA (NLU66_11685); pyruvate dehydrogenase E2 component (dihydrolipoyllysine-residue acetyltransferase): sucB.
Step 4: Enzyme N6-(dihydrolipoyl)lysine <=> Enzyme N6-(lipoyl)lysine. Enzyme N6-(dihydrolipoyl)lysine + NAD+ <=> Enzyme N6-(lipoyl)lysine + NADH + H+ (R07618, EC 1.8.1.4). Catalysed by dihydrolipoyl dehydrogenase: lpdA.

[Lipoic acid biosynthesis, plants and bacteria, octanoyl-ACP => dihydrolipoyl-E2/H (module M00881, complete in this genome)]
Step 1: Octanoyl-[acp] => [Lipoyl-carrier protein E2]-N6-octanoyl-L-lysine. Octanoyl-[acp] + Lipoyl-carrier protein E2 <=> [Lipoyl-carrier protein E2]-N6-octanoyl-L-lysine + Acyl-carrier protein (R12427, EC 2.3.1.181). Catalysed by lipoyl(octanoyl) transferase: lipB (NLU66_11670).
Step 2: [Lipoyl-carrier protein E2]-N6-octanoyl-L-lysine => Enzyme N6-(dihydrolipoyl)lysine. [Lipoyl-carrier protein E2]-N6-octanoyl-L-lysine + [Fe-S] cluster scaffold protein carrying a [4Fe-4S]2+ cluster + 2 S-Adenosyl-L-methionine + 2 Reduced [2Fe-2S] ferredoxin + 8 H+ <=> Enzyme N6-(dihydrolipoyl)lysine + [Fe-S] cluster scaffold protein + 2 Hydrogen sulfide + 4 Fe2+ + 2 L-Methionine + 2 5'-Deoxyadenosine + 2 Oxidized [2Fe-2S] ferredoxin (R12423, EC 2.8.1.8). Catalysed by lipoyl synthase: lipA (NLU66_11665).
Step 3: From the substrate of step 1: Octanoyl-[acp] => [Glycine cleavage system H]-N6-octanoyl-L-lysine. Octanoyl-[acp] + Glycine cleavage system H <=> [Glycine cleavage system H]-N6-octanoyl-L-lysine + Acyl-carrier protein (R12428, EC 2.3.1.181). Catalysed by lipoyl(octanoyl) transferase: lipB.
Step 4: [Glycine cleavage system H]-N6-octanoyl-L-lysine => Dihydrolipoylprotein. [Glycine cleavage system H]-N6-octanoyl-L-lysine + [Fe-S] cluster scaffold protein carrying a [4Fe-4S]2+ cluster + 2 S-Adenosyl-L-methionine + 2 Reduced [2Fe-2S] ferredoxin + 8 H+ <=> Dihydrolipoylprotein + [Fe-S] cluster scaffold protein + 2 Hydrogen sulfide + 4 Fe2+ + 2 L-Methionine + 2 5'-Deoxyadenosine + 2 Oxidized [2Fe-2S] ferredoxin (R12424, EC 2.8.1.8). Catalysed by lipoyl synthase: lipA.

[Glycine cleavage system (module M00621, complete in this genome)]
Step 1: Glycine + Lipoylprotein <=> [Protein]-S8-aminomethyldihydrolipoyllysine + CO2 (R03425, EC 1.4.4.2). Catalysed by glycine cleavage system P protein (glycine dehydrogenase): gcvP (NLU66_13970).
Step 2: [Protein]-S8-aminomethyldihydrolipoyllysine + Tetrahydrofolate <=> Dihydrolipoylprotein + 5,10-Methylenetetrahydrofolate + Ammonia (R04125, EC 2.1.2.10). Catalysed by glycine cleavage system T protein (aminomethyltransferase): gcvT (NLU66_13980).
Step 3: Dihydrolipoylprotein <=> Lipoylprotein. Dihydrolipoylprotein + NAD+ <=> Lipoylprotein + NADH + H+ (R03815, EC 1.8.1.4). Catalysed by dihydrolipoyl dehydrogenase: lpdA.
Step 4: From the substrate of step 2: Glycine + Tetrahydrofolate => Ammonia + 5,10-Methylenetetrahydrofolate. Glycine + Tetrahydrofolate + NAD+ <=> 5,10-Methylenetetrahydrofolate + Ammonia + CO2 + NADH + H+ (R01221, EC 1.4.1.27). Catalysed by glycine cleavage system P protein (glycine dehydrogenase): gcvP; dihydrolipoyl dehydrogenase: lpdA; glycine cleavage system T protein (aminomethyltransferase): gcvT; glycine cleavage system H protein: gcvH (NLU66_13975).

[Further reactions]
* Links Enzyme N6-(dihydrolipoyl)lysine + 2-Methylpropanoyl-CoA and [Dihydrolipoyllysine-residue (2-methylpropanoyl)transferase] S-(2-methylpropanoyl)dihydrolipoyllysine. 2-Methylpropanoyl-CoA + Enzyme N6-(dihydrolipoyl)lysine <=> CoA + [Dihydrolipoyllysine-residue (2-methylpropanoyl)transferase] S-(2-methylpropanoyl)dihydrolipoyllysine (R02662, EC 2.3.1.168). Catalysed by 2-oxoisovalerate dehydrogenase E2 component (dihydrolipoyl transacylase): NLU66_06740.
* Links Enzyme N6-(dihydrolipoyl)lysine + (S)-2-Methylbutanoyl-CoA and [Dihydrolipoyllysine-residue (2-methylpropanoyl)transferase] S-(2-methylbutanoyl)dihydrolipoyllysine. (S)-2-Methylbutanoyl-CoA + Enzyme N6-(dihydrolipoyl)lysine <=> CoA + [Dihydrolipoyllysine-residue (2-methylpropanoyl)transferase] S-(2-methylbutanoyl)dihydrolipoyllysine (R03174, EC 2.3.1.168). Catalysed by 2-oxoisovalerate dehydrogenase E2 component (dihydrolipoyl transacylase): NLU66_06740.
* Links Enzyme N6-(dihydrolipoyl)lysine + 3-Methylbutanoyl-CoA and [Dihydrolipoyllysine-residue (2-methylpropanoyl)transferase] S-(3-methylbutanoyl)dihydrolipoyllysine. 3-Methylbutanoyl-CoA + Enzyme N6-(dihydrolipoyl)lysine <=> CoA + [Dihydrolipoyllysine-residue (2-methylpropanoyl)transferase] S-(3-methylbutanoyl)dihydrolipoyllysine (R04097, EC 2.3.1.168). Catalysed by 2-oxoisovalerate dehydrogenase E2 component (dihydrolipoyl transacylase): NLU66_06740.
* 2-Oxoglutarate + Thiamin diphosphate => 3-Carboxy-1-hydroxypropyl-ThPP. 2-Oxoglutarate + Thiamin diphosphate <=> 3-Carboxy-1-hydroxypropyl-ThPP + CO2 (R00621, EC 1.2.4.2). Catalysed by multifunctional 2-oxoglutarate metabolism enzyme: NLU66_09865.
* 3-Carboxy-1-hydroxypropyl-ThPP + Enzyme N6-(lipoyl)lysine <=> [Dihydrolipoyllysine-residue succinyltransferase] S-succinyldihydrolipoyllysine + Thiamin diphosphate (R03316, EC 1.2.4.2). Catalysed by multifunctional 2-oxoglutarate metabolism enzyme: NLU66_09865.
* [Dihydrolipoyllysine-residue succinyltransferase] S-succinyldihydrolipoyllysine => Succinyl-CoA + Enzyme N6-(dihydrolipoyl)lysine. Succinyl-CoA + Enzyme N6-(dihydrolipoyl)lysine <=> CoA + [Dihydrolipoyllysine-residue succinyltransferase] S-succinyldihydrolipoyllysine (R02570, EC 2.3.1.61). Catalysed by multifunctional 2-oxoglutarate metabolism enzyme: NLU66_09865.

[Modules complete in this genome]
* Glycine cleavage system (M00621)
* Pyruvate oxidation, pyruvate => acetyl-CoA (M00307)
* Lipoic acid biosynthesis, plants and bacteria, octanoyl-ACP => dihydrolipoyl-E2/H (M00881)
